Nitrogen metabolism in Acinetobacter baumannii strain 470.1737
Subsystem of iCN718 strain model 470.1737, a genome-scale metabolic model of Acinetobacter baumannii strain 470.1737. It holds 13 reactions and 14 genes.

1. HCO3 equilibration reaction, EC 4.2.1.1
   CO2 + H2O -> H+ + Bicarbonate  (cytosol)
   Genes: ABAYE0262 or ABAYE2809

2. Nitrate reductase (Menaquinol-8)
   2 H+ [cytosol] + Menaquinol 8 [cytosol] + Nitrate [cytosol] -> H2O [cytosol] + 2 H+ [extracellular space] + Menaquinone 8 [cytosol] + Nitrite [cytosol]
   Genes: ABAYE1546

3. Nitrite Reductase (NADH), EC 1.7.1.15, 1.7.1.4
   5 H+ + 3 Nicotinamide adenine dinucleotide - reduced + Nitrite -> 2 H2O + 3 Nicotinamide adenine dinucleotide + Ammonium  (cytosol)
   Genes: ABAYE1544

4. Nitrite Reductase (NADPH), EC 1.7.1.4
   5 H+ + 3 Nicotinamide adenine dinucleotide phosphate - reduced + Nitrite -> 2 H2O + 3 Nicotinamide adenine dinucleotide phosphate + Ammonium  (cytosol)
   Genes: ABAYE1544

5. 2-nitropropane dioxygenase, EC 1.13.11.32, 1.13.12.16
   2 2-Nitropropane + O2 <-> 2 Acetone + 2 H+ + 2 Nitrite  (cytosol)
   Genes: ABAYE0966

6. L-aspartase, EC 4.3.1.1
   L-Aspartate <-> Fumarate + Ammonium  (cytosol)
   Genes: aspA

7. D-Amino acid dehydrogenase, EC 1.4.99.1
   D-Alanine + Flavin adenine dinucleotide oxidized + H2O <-> Flavin adenine dinucleotide reduced + Ammonium + Pyruvate  (cytosol)
   Genes: ABAYE1567 or ABAYE3774

8. ANDO1
   Anthranilate + Nicotinamide adenine dinucleotide - reduced + O2 -> Catechol + CO2 + Nicotinamide adenine dinucleotide + Ammonia  (cytosol)
   Genes: ABAYE1896 and ABAYE1897

9. ANDO2
   Anthranilate + Nicotinamide adenine dinucleotide phosphate - reduced + O2 -> Catechol + CO2 + Nicotinamide adenine dinucleotide phosphate + Ammonia  (cytosol)
   Genes: ABAYE1896 and ABAYE1897

10. Glutamate synthase (NADPH), EC 1.4.1.13
   2-Oxoglutarate + L-Glutamine + H+ + Nicotinamide adenine dinucleotide phosphate - reduced <-> 2 L-Glutamate + Nicotinamide adenine dinucleotide phosphate  (cytosol)
   Genes: ABAYE0298 and ABAYE0299

11. Glutamate synthase  NADH2, EC 1.4.1.14
   2-Oxoglutarate + L-Glutamine + H+ + Nicotinamide adenine dinucleotide - reduced <-> 2 L-Glutamate + Nicotinamide adenine dinucleotide  (cytosol)
   Genes: ABAYE0298 and ABAYE0299

12. Glutamate dehydrogenase (NAD), EC 1.4.1.2, 1.4.1.3, 1.4.1.4
   L-Glutamate + H2O + Nicotinamide adenine dinucleotide <-> 2-Oxoglutarate + 2 H+ + Nicotinamide adenine dinucleotide - reduced + Ammonia  (cytosol)
   Genes: ABAYE0351 or ABAYE2764

13. Glutamate dehydrogenase (NADP), EC 1.4.1.13, 1.4.1.3, 1.4.1.4
   L-Glutamate + H2O + Nicotinamide adenine dinucleotide phosphate <-> 2-Oxoglutarate + H+ + Nicotinamide adenine dinucleotide phosphate - reduced + Ammonium  (cytosol)
   Genes: ABAYE0351 or ABAYE2764